Propionibacterium avidum 44067 (epalanques/MSBHH): Lysine metabolism
Organism: Cutibacterium avidum 44067
7 reactions and 6 genes.

1. Lysine biosynthesis AAA pathway 2/AcetylCoA to Lysine (ACCOALYS2)
   NADPH + N2-Acetyl-L-aminoadipyl-delta-phosphate -> NADP+ + phosphate + N2-Acetyl-L-aminoadipate semialdehyde  (cytosol)
   Genes: g.30858.CDS.1911

2. L-2-Amino-6-oxopimelate conversion to 2,3,4,5-Tetrahydrodipicolinate (spontaneous) (L2A6ODs)
   L-2-Amino-6-oxopimelate -> H2O + H+ + 2,3,4,5-Tetrahydrodipicolinate  (cytosol)
   Genes: unknown gene

3. tetrahydrodipicolinate succinylase (THDPS), EC 2.3.1.117
   H2O + Succinyl-CoA + 2,3,4,5-Tetrahydrodipicolinate -> CoA + N-Succinyl-2-L-amino-6-oxoheptanedioate  (cytosol)
   Genes: g.30858.CDS.1806 or g.30858.CDS.1806

4. succinyldiaminopimelate transaminase (SDPTA), EC 2.6.1.17
   2-Oxoglutarate + N-Succinyl-LL-2,6-diaminoheptanedioate <-> L-glutamate(1-) + N-Succinyl-2-L-amino-6-oxoheptanedioate  (cytosol)
   Genes: g.30858.CDS.1047

5. succinyl-diaminopimelate desuccinylase (SDPDS), EC 3.5.1.18
   H2O + N-Succinyl-LL-2,6-diaminoheptanedioate -> LL-2,6-Diaminoheptanedioate + Succinate  (cytosol)
   Genes: g.30858.CDS.1239

6. diaminopimelate epimerase (DAPE), EC 5.1.1.7
   LL-2,6-Diaminoheptanedioate <-> meso-2,6-Diaminoheptanedioate  (cytosol)
   Genes: g.30858.CDS.1836

7. diaminopimelate decarboxylase (DAPDC), EC 4.1.1.20
   H+ + meso-2,6-Diaminoheptanedioate -> CO2 + L-lysinium(1+)  (cytosol)
   Genes: g.30858.CDS.65

Genes: g.30858.CDS.1911, g.30858.CDS.65, g.30858.CDS.1836, g.30858.CDS.1239, g.30858.CDS.1047, g.30858.CDS.1806